Pentose and glucuronate interconversions in Azobacteroides pseudotrichonymphae genomovar. CFP2
Subsystem of Path2Models BMID000000141233, a genome-scale metabolic model of Azobacteroides pseudotrichonymphae genomovar. CFP2. It holds 7 reactions and 6 genes.
The model assigns no subsystems; reactions are grouped by the KEGG pathway of their KEGG reaction, so a group may be only a fragment of its pathway. Arrows are two-way because the pipeline did not curate directions.

1. D-Ribulose-5-phosphate 3-epimerase, EC 5.1.3.1
   D-xylulose 5-phosphate(2-) <=> D-ribulose 5-phosphate(2-)  (intracellular)
   Genes: CFPG_194

2. ATP:D-xylulose 5-phosphotransferase, EC 2.7.1.17
   H(+) + D-xylulose 5-phosphate(2-) + ADP <=> ATP + D-Xylulose  (intracellular)
   Genes: CFPG_513

3. D-xylose aldose-ketose-isomerase, EC 5.3.1.5
   D-xylose <=> D-Xylulose  (intracellular)
   Genes: CFPG_514

4. UDP-glucose:NAD+ 6-oxidoreductase, EC 1.1.1.22
   H2O + UDP-D-glucose(2-) + 2 NAD(+) <=> 3 H(+) + 2 NADH(2-) + UDP-alpha-D-glucuronate(3-)  (intracellular)
   Genes: CFPG_595

5. D-glucuronate aldose-ketose-isomerase, EC 5.3.1.12
   D-glucopyranuronate <=> D-fructuronate  (intracellular)
   Genes: CFPG_235

6. D-mannonate hydro-lyase, EC 4.2.1.8
   H2O + 2-dehydro-3-deoxy-D-gluconate <=> D-mannonate  (intracellular)
   Genes: CFPG_171

7. D-Galacturonate aldose-ketose-isomerase, EC 5.3.1.12
   D-Tagaturonate <=> alpha-D-galacturonate  (intracellular)
   Genes: CFPG_235